One subsystem of AGORA2 Salmonella enterica subsp enterica serovar Typhimurium str U288, a genome-scale metabolic model of Salmonella enterica subsp enterica serovar Typhimurium str U288, version 2.01: 86 reactions and 70 genes.

reaction | equation | compartment | EC | gene rule | PMID
2,3-Cyclic UMP 3-nucleotidohydrolase | 2,3-cyclic UMP(1-) + H2O → 3-UMP(2-) + H+ | cytosol | 3.1.4.16 | STU288_RS22445 | -
2,3-Cyclic CMP 3-nucleotidohydrolase | 2,3-Cyclic CMP + H2O → 3-cmp + H+ | cytosol | 3.1.4.16 | STU288_RS22445 | -
2,3-Cyclic AMP 3-nucleotidohydrolase | 2,3-Cyclic AMP + H2O → 3-AMP(2-) + H+ | cytosol | 3.1.4.16 | STU288_RS22445 | -
2,3-Cyclic GMP 3-nucleotidohydrolase | 2,3-Cyclic GMP + H2O → 3-GMP + H+ | cytosol | 3.1.4.16 | STU288_RS22445 | -
Adenylate Kinase | AMP + ATP ⇌ 2 ADP | cytosol | 2.7.4.3 | 1171376.3.2511_17.peg | -
Adentylate Kinase (GTP) | AMP + GTP ⇌ ADP + GDP | cytosol | 2.7.4.10, 2.7.4.4 | 1171376.3.2511_17.peg | -
Adenylate Cyclase | ATP → 3,5-cyclic AMP(1-) + Diphosphate | cytosol | 4.6.1.1 | (STU288_RS20095 or WP_000281718.1 or STU288_RS16410) or (STU288_RS16410 or STU288_RS20095 or WP_000281718.1) | -
3, 5-Cyclic-Nucleotide Phosphodiesterase | 3,5-cyclic AMP(1-) + H2O → AMP + H+ | cytosol | 3.1.4.17, 3.1.4.53 | STU288_RS16315 | -
ADPribose Diphosphatase | ADPribose + H2O → AMP + 2 H+ + alpha-D-Ribose 5-phosphate | cytosol | 3.6.1.13 | STU288_RS16325 | -
AMP nucleosidase | AMP + H2O → Adenine + alpha-D-Ribose 5-phosphate | cytosol | 3.2.2.4 | WP_000428191.1 or STU288_RS06525 | -
Purine-Nucleoside Phosphorylase (Adenosine) | Adenosine + phosphate ⇌ Adenine + alpha-D-Ribose 1-phosphate | cytosol | 2.4.2.1 | STU288_RS23290 or STU288_RS08625 or (WP_001119758.1 or WP_000224870.1) | -
Purine-Nucleoside Phosphorylase (Xanthosine) | phosphate + xanthosine ⇌ alpha-D-Ribose 1-phosphate + Xanthine | cytosol | 2.4.2.-, 2.4.2.1 | STU288_RS23290 or STU288_RS08625 or (WP_000224870.1 or WP_001119758.1) | -
Ap4A hydrolase | P(1),P(4)-bis(5-adenosyl) tetraphosphate(4-) + H2O → 2 ADP + 2 H+ | cytosol | 3.6.1.41 | STU288_RS00445 | -
3, 5-Bisphosphate Nucleotidase | H2O + adenosine 3,5-bismonophosphate(4-) → AMP + phosphate | cytosol | 3.1.3.7, 3.1.3.97 | STU288_RS22450 or WP_001241924.1 | -
3,5-Cyclic-nucleotide 5-nucleotidohydrolase | 3,5-Cyclic nucleotide + H2O ⇌ Nucleoside 5-phosphate | cytosol | - | STU288_RS16315 | -
ATPcytidine 5-Phosphotransferase | ATP + Cytidine → ADP + CMP + H+ | cytosol | 2.7.1.213, 2.7.1.48 | STU288_RS07100 or WP_000132082.1 or (WP_000806780.1 or STU288_RS15250) | -
cytidine kinase (GTP) | Cytidine + GTP → CMP + GDP + H+ | cytosol | 2.7.1.213, 2.7.1.48 | STU288_RS07100 or WP_000132082.1 or (WP_000806780.1 or STU288_RS15250) | -
Cytidylate Kinase (CMP) | ATP + CMP ⇌ ADP + CDP | cytosol | 2.7.4.14, 2.7.4.25 | STU288_RS09855 or WP_000125006.1 | -
adenylate kinase (CTP) | AMP + CTP ⇌ ADP + CDP | cytosol | - | 1171376.3.2511_17.peg | -
Nucleoside-Diphosphate Kinase (ATP:CDP) | ATP + CDP ⇌ ADP + CTP | cytosol | 2.7.4.6 | STU288_RS09135 or WP_000963846.1 | -
dCTP deaminase | CTP + H2O + H+ → Ammonium + UTP | cytosol | 3.5.4.13 | STU288_RS07095 or WP_001234783.1 | -
CTP Synthase (NH3) | ATP + Ammonium + UTP → ADP + CTP + 2 H+ + phosphate | cytosol | 6.3.4.2 | STU288_RS15130 or (STU288_RS16845 or WP_000207654.1) | -
ribonucleoside-triphosphate reductase (CTP) | CTP + Reduced thioredoxin → dCTP + H2O + Oxidized thioredoxin | cytosol | 1.17.4.2 | STU288_RS22685 | -
adenylate kinase (dCTP) | AMP + dCTP ⇌ ADP + dCDP | cytosol | - | 1171376.3.2511_17.peg | -
Cytidylate Kinase (dCMP) | ATP + dCMP ⇌ ADP + dCDP | cytosol | 2.7.4.13, 2.7.4.14, 2.7.4.25 | WP_000125006.1 or STU288_RS09855 | -
Nucleoside-Diphosphate Kinase (ATP:dCDP) | ATP + dCDP ⇌ ADP + dCTP | cytosol | 2.7.4.6 | STU288_RS09135 or WP_000963846.1 | -
dCTP deaminase | dCTP + H2O + H+ → dUTP + Ammonium | cytosol | 3.5.4.13 | STU288_RS07095 or WP_001234783.1 | -
adenylate kinase (dUTP) | AMP + dUTP ⇌ ADP + dUDP | cytosol | - | 1171376.3.2511_17.peg | -
Nucleoside-Diphosphate Kinase (ATP:dUDP) | ATP + dUDP ⇌ ADP + dUTP | cytosol | 2.7.4.6 | STU288_RS09135 or WP_000963846.1 | -
ATP:dUMP Phosphotransferase | ATP + dUMP ⇌ ADP + dUDP | cytosol | 3.2.1.18 | STU288_RS19105 or WP_000046969.1 | -
UTPcytidine 5-phosphotransferase | Cytidine + UTP → CMP + H+ + UDP | cytosol | 2.7.1.48 | STU288_RS07100 or WP_000132082.1 or (WP_000806780.1 or STU288_RS15250) | -
Nucleoside-Diphosphate Kinase (ATP:UDP) | ATP + UDP ⇌ ADP + UTP | cytosol | 2.7.4.6 | 1171376.3.1890_16.peg | -
ribonucleoside-triphosphate reductase (UTP) | Reduced thioredoxin + UTP → dUTP + H2O + Oxidized thioredoxin | cytosol | 1.17.4.2 | STU288_RS22685 | -
Uridine triphosphate:AMP phosphotransferase | AMP + UTP ⇌ ADP + UDP | cytosol | 2.7.4.10 | 1171376.3.2511_17.peg | -
Ribonucleoside-Diphosphate Reductase (CDP) | CDP + Reduced thioredoxin → dCDP + H2O + Oxidized thioredoxin | cytosol | 1.17.4.1 | STU288_RS07885 or (STU288_RS14400 and STU288_RS14405 and STU288_RS14395) or STU288_RS07880 | -
Deoxyguanylate Kinase (dGMP:ATP) | ATP + dGMP ⇌ ADP + dGDP | cytosol | 2.7.4.12, 2.7.4.13, 2.7.4.8 | (WP_000046969.1 or STU288_RS19105) or (WP_000046969.1 or STU288_RS19105) | -
adenylate kinase (dGTP) | AMP + dGTP ⇌ ADP + dGDP | cytosol | - | 1171376.3.2511_17.peg | -
Nucleoside-Diphosphate Kinase (ATP:dGDP) | ATP + dGDP ⇌ ADP + dGTP | cytosol | 2.7.4.6 | STU288_RS09135 or WP_000963846.1 | -
Nucleoside triphosphate tripolyhydrolase | dGTP + H2O → Deoxyguanosine + triphosphate(5-) | cytosol | 3.1.5.1 | WP_000146443.1 | -
adenylate kinase (Inorganic triphosphate) | AMP + triphosphate(5-) ⇌ ADP + Diphosphate | cytosol | 2.7.4.3 | STU288_RS12140 or WP_001220237.1 or STU288_RS25290 | -
Deoxyuridine Kinase (ATP:Deoxyuridine) | ATP + Deoxyuridine → ADP + dUMP + H+ | cytosol | 2.7.1.145, 2.7.1.21 | (WP_000068097.1 or STU288_RS05220) or WP_001173663.1 | -
Thymidylate Synthase | dUMP + 5,10-Methylenetetrahydrofolate → 7,8-Dihydrofolate + dTMP | cytosol | 2.1.1.45 | 1171376.3.3203_20.peg | -
DTMP Kinase | ATP + dTMP → ADP + dTDP | cytosol | 2.7.4.12, 2.7.4.13, 2.7.4.9 | WP_000535399.1 or STU288_RS02405 | -
adenylate kinase (dTTP) | AMP + dTTP ⇌ ADP + dTDP | cytosol | - | 1171376.3.2511_17.peg | -
Nucleoside-Diphosphate Kinase (ATP:dTDP) | ATP + dTDP ⇌ ADP + dTTP | cytosol | 2.7.4.6 | STU288_RS09135 or WP_000963846.1 | -
Deoxyuridine Phosphorylase | Deoxyuridine + phosphate ⇌ 2-Deoxy-D-ribose 1-phosphate + uracil | cytosol | 2.4.2.1, 2.4.2.2, 2.4.2.3, 2.4.2.4 | STU288_RS23290 or (WP_001119758.1 or WP_000224870.1) | -
guanosine-5-triphosphate,3-diphosphate diphosphatase | Guanosine 3-diphosphate 5-triphosphate + H2O → H+ + phosphate + Guanosine 3,5-bis(diphosphate) | cytosol | 3.6.1.40 | WP_001089447.1 or STU288_RS19970 | -
guanosine-3,5-bis(diphosphate) 3-diphosphatase | H2O + Guanosine 3,5-bis(diphosphate) → GDP + Diphosphate | cytosol | 3.1.7.2 | STU288_RS15150 or STU288_RS19115 | -
GTP:GTP guanylyltransferase | 2 GTP + H+ ⇌ Bis(5-guanosyl) tetraphosphate/GppppG + Diphosphate | cytosol | - | WP_000353754.1 | -
Inosine hydrolase | H2O + Inosine → Hypoxanthine + D-ribose | cytosol | 3.2.2.8 | STU288_RS00255 | -
Nucleoside-Diphosphate Kinase (ATP:GDP) | ATP + GDP ⇌ ADP + GTP | cytosol | 2.7.4.6 | STU288_RS09135 or WP_000963846.1 | -
Nucleoside-Diphosphate Kinase (ATP:DIDP) | ATP + dIDP ⇌ ADP + dITP(4-) | cytosol | 2.7.4.6 | WP_000963846.1 | -
ATP:nucleoside-phosphate phosphotransferase | ATP + Nucleoside phosphate ⇌ ADP + Nucleoside diphosphate | cytosol | - | WP_000046969.1 or STU288_RS19105 | -
5-Nucleotidase (dAMP) | dAMP(2-) + H2O → 2-deoxyadenosine + phosphate | cytosol | 3.1.3.5, 3.1.3.89 | STU288_RS00165 or STU288_RS20925 or STU288_RS12110 | -
Deoxyadenosine Deaminase | 2-deoxyadenosine + H2O + H+ → Deoxyinosine + Ammonium | cytosol | 3.5.4.4 | WP_000565569.1 or STU288_RS03755 | -
5-Nucleotidase (AMP) | AMP + H2O → Adenosine + phosphate | cytosol | 3.1.3.5 | STU288_RS00165 or STU288_RS12110 or STU288_RS20925 | -
Adenosine Kinase | Adenosine + ATP → ADP + AMP + H+ | cytosol | 2.7.1.20, 2.7.1.74 | WP_001270913.1 or STU288_RS00710 | -
5-Nucleotidase (dGMP) | dGMP + H2O → Deoxyguanosine + phosphate | cytosol | 3.1.3.5, 3.1.3.89 | STU288_RS12110 or STU288_RS20925 or STU288_RS00165 | -
3, 5-Cyclic-Nucleotide Phosphodiesterase | 3,5-cyclic GMP(1-) + H2O → GMP + H+ | cytosol | 3.1.4.17, 3.1.4.35 | STU288_RS16315 | -
Guanylate Kinase (GMP:ATP) | ATP + GMP ⇌ ADP + GDP | cytosol | 2.7.4.8 | (WP_000046969.1 or STU288_RS19105) or (WP_000046969.1 or STU288_RS19105) | -
guanylate kinase (GMPdATP) | dATP + GMP ⇌ dADP + GDP | cytosol | 2.7.4.8 | STU288_RS19105 or WP_000046969.1 | -
adenylate kinase (dATP) | AMP + dATP ⇌ ADP + dADP | cytosol | - | 1171376.3.2511_17.peg | -
Nucleoside-Diphosphate Kinase (ATP:dADP) | ATP + dADP ⇌ ADP + dATP | cytosol | 2.7.4.6 | STU288_RS09135 or WP_000963846.1 | -
ATP:AMP Phosphotransferase Ec:2.7.4.11 | ATP + dAMP(2-) ⇌ ADP + dADP | cytosol | 2.7.4.11 | STU288_RS25290 or STU288_RS12140 or WP_001220237.1 | -
GMP Reductase | GMP + 2 H+ + NADPH → IMP + NADP+ + Ammonium | cytosol | 1.7.1.7 | 1171376.3.152.peg | -
Adenylosuccinate Synthase | L-aspartate + GTP + IMP → N6-(1,2-Dicarboxyethyl)-AMP + GDP + 2 H+ + phosphate | cytosol | 6.3.4.4 | 1171376.3.4634.peg | -
IMP Dehydrogenase | H2O + IMP + NAD+ → H+ + NADH + Xanthosine 5-phosphate | cytosol | 1.1.1.205 | 1171376.3.1872_19.peg | -
GMP Synthase | ATP + L-glutamine + H2O + Xanthosine 5-phosphate → AMP + L-glutamate + GMP + 2 H+ + Diphosphate | cytosol | 6.3.5.2 | 1171376.3.1873_17.peg | -
5-Nucleotidase (GMP) | GMP + H2O → Guanosine + phosphate | cytosol | 3.1.3.5 | STU288_RS00165 or STU288_RS20925 or STU288_RS12110 | -
Guanosine ribohydrolase | Guanosine + H2O → Guanine + D-ribose | cytosol | 3.2.2.1 | STU288_RS00255 | -
guanosine kinase | ATP + Guanosine → ADP + GMP + H+ | cytosol | 2.7.1.73 | STU288_RS12125 | -
Guanosine Aminohydrolase | Guanosine + H2O + H+ ⇌ Ammonium + xanthosine | cytosol | 3.5.4.15 | STU288_RS06880 | -
Xanthosine hydrolase | H2O + xanthosine → D-ribose + Xanthine | cytosol | 3.2.2.8 | STU288_RS00255 | -
5-Nucleotidase (XMP) | H2O + Xanthosine 5-phosphate → phosphate + xanthosine | cytosol | 3.1.3.5 | STU288_RS00165 or STU288_RS12110 or STU288_RS20925 | -
Ribonucleoside-Diphosphate Reductase (ADP) | ADP + Reduced thioredoxin → dADP + H2O + Oxidized thioredoxin | cytosol | 1.17.4.1 | STU288_RS07885 or (STU288_RS14405 and STU288_RS14395 and STU288_RS14400) or STU288_RS07880 | -
Ribonucleoside-Diphosphate Reductase (GDP) | GDP + Reduced thioredoxin → dGDP + H2O + Oxidized thioredoxin | cytosol | 1.17.4.1 | STU288_RS07885 or (STU288_RS14395 and STU288_RS14405 and STU288_RS14400) or STU288_RS07880 | -
Ribonucleoside-Diphosphate Reductase (UDP) | Reduced thioredoxin + UDP → dUDP + H2O + Oxidized thioredoxin | cytosol | 1.17.4.1 | STU288_RS07885 or (STU288_RS14400 and STU288_RS14405 and STU288_RS14395) or STU288_RS07880 | -
ribonucleoside-triphosphate reductase (ATP) | ATP + Reduced thioredoxin → dATP + H2O + Oxidized thioredoxin | cytosol | 1.17.4.2 | STU288_RS22685 | -
ribonucleoside-triphosphate reductase (GTP) | GTP + Reduced thioredoxin → dGTP + H2O + Oxidized thioredoxin | cytosol | 1.17.4.2 | STU288_RS22685 | -
Sulfate Adenylyltransferase | ATP + H+ + sulfate → 5-adenylyl sulfate(2-) + Diphosphate | cytosol | 2.7.7.4 | 1171376.3.3116_9.peg or 1171376.3.3117_10.peg | -
Adenylyl-Sulfate Kinase | 5-adenylyl sulfate(2-) + ATP → ADP + H+ + Phosphoadenosine phosphosulfate | cytosol | 2.7.1.25 | 1171376.3.3115.peg | -
3, 5-Bisphosphate Nucleotidase (Paps) | H2O + Phosphoadenosine phosphosulfate → 5-adenylyl sulfate(2-) + phosphate | cytosol | 3.1.3.7 | WP_001241924.1 | -
Thymidine Kinase (ATP:Thymidine) | ATP + Thymidine → ADP + dTMP + H+ | cytosol | 2.7.1.145, 2.7.1.21 | (STU288_RS05220 or WP_000068097.1) or WP_001173663.1 | -
UMP Kinase | ATP + UMP ⇌ ADP + UDP | cytosol | 2.7.4.14, 2.7.4.22, 2.7.4.4 | (STU288_RS25290 or STU288_RS12140 or WP_001220237.1) or (STU288_RS19105 or WP_000046969.1) | -
ITPcytidine 5-phosphotransferase | Cytidine + ITP(3-) → CMP + H+ + IDP(3-) | cytosol | 2.7.4.14 | (WP_000125006.1 or STU288_RS09855) or (STU288_RS15250 or WP_000806780.1) | -
Nucleoside-Diphosphate Kinase (ATP:IDP) | ATP + IDP(3-) ⇌ ADP + ITP(3-) | cytosol | 2.7.4.6 | STU288_RS09135 or WP_000963846.1 | -

Genes: STU288_RS22445, 1171376.3.2511_17.peg, STU288_RS12140, WP_001220237.1, STU288_RS25290, STU288_RS20095, WP_000281718.1, STU288_RS16410, WP_001270913.1, STU288_RS00710, STU288_RS16325, 1171376.3.3115.peg, 1171376.3.4634.peg, WP_000428191.1, STU288_RS06525, STU288_RS00445, STU288_RS22450, WP_001241924.1, STU288_RS16315, STU288_RS15130, STU288_RS16845, WP_000207654.1, STU288_RS07100, WP_000132082.1, WP_000806780.1, STU288_RS15250, WP_000125006.1, STU288_RS09855, WP_000565569.1, STU288_RS03755, STU288_RS07095, WP_001234783.1, WP_000046969.1, STU288_RS19105, WP_000535399.1, STU288_RS02405, WP_000068097.1, STU288_RS05220, WP_001173663.1, STU288_RS23290, WP_001119758.1, WP_000224870.1, 1171376.3.152.peg, 1171376.3.1873_17.peg, STU288_RS00255, STU288_RS12125, WP_001089447.1, STU288_RS19970, WP_000353754.1, 1171376.3.1872_19.peg, STU288_RS09135, WP_000963846.1, 1171376.3.1890_16.peg, STU288_RS00165, STU288_RS12110, STU288_RS20925, WP_000146443.1, STU288_RS15150, STU288_RS19115, STU288_RS08625, STU288_RS07885, STU288_RS14405, STU288_RS14395, STU288_RS14400, STU288_RS07880, STU288_RS22685, 1171376.3.3116_9.peg, 1171376.3.3117_10.peg, 1171376.3.3203_20.peg, STU288_RS06880

Subsystem: Nucleotide interconversion